iJO1366 (dn8-bit/Muacc): Transport, Outer Membrane Porin (part 1 of 2)
Organism: Escherichia coli str. K-12 substr. MG1655
270 reactions and 7 genes.

- Hypoxanthine [extracellular] <=> Hypoxanthine [periplasm]. Hypoxanthine transport via diffusion (extracellular to periplasm), encoded by ((phoE or ompF) or ompN) or ompC.
- Acetoacetate [extracellular] <=> Acetoacetate [periplasm]. acetoacetate transport via diffusion (extracellular to periplasm), encoded by ((phoE or ompF) or ompN) or ompC.
- sn-Glycero-3-phosphoethanolamine [extracellular] <=> sn-Glycero-3-phosphoethanolamine [periplasm]. glycero-3-phosphoethanolamine transport via diffusion (extracellular to periplasm), encoded by ((ompF or ompN) or ompC) or phoE.
- alpha-D-Galactose 1-phosphate [extracellular] <=> alpha-D-Galactose 1-phosphate [periplasm]. D-galactose 1-phosphate transport via diffusion (extracellular to periplasm), encoded by ((phoE or ompF) or ompN) or ompC.
- D-Glucose 6-phosphate [extracellular] <=> D-Glucose 6-phosphate [periplasm]. glucose 6-phosphate transport via diffusion (extracellular to periplasm), encoded by ((phoE or ompF) or ompN) or ompC.
- N-Acetyl-D-galactosamine 1-phosphate [extracellular] <=> N-Acetyl-D-galactosamine 1-phosphate [periplasm]. N-acetyl-D-galactosamine 1-phosphate transport via diffusion (extracellular to periplasm), encoded by ((phoE or ompF) or ompN) or ompC.
- 2',3'-Cyclic CMP [extracellular] <=> 2',3'-Cyclic CMP [periplasm]. 23cCMP transport via diffusion (extracellular to periplasm), encoded by ((phoE or ompF) or ompN) or ompC.
- D-Fructose [extracellular] <=> D-Fructose [periplasm]. D-fructose transport via diffusion (extracellular to periplasm), encoded by ((phoE or ompF) or ompN) or ompC.
- D-Galactose [extracellular] <=> D-Galactose [periplasm]. D-galactose transport via diffusion (extracellular to periplasm), encoded by ((phoE or ompF) or ompN) or ompC.
- UDPgalactose [extracellular] <=> UDPgalactose [periplasm]. UDPgalactose transport via diffusion (extracellular to periplasm), encoded by ((phoE or ompF) or ompN) or ompC.
- myo-Inositol [extracellular] <=> myo-Inositol [periplasm]. inositol transport via diffusion (extracellular to periplasm), encoded by ((phoE or ompF) or ompN) or ompC.
- Xanthosine 5'-phosphate [extracellular] <=> Xanthosine 5'-phosphate [periplasm]. XMP transport via diffusion (extracellular to periplasm), encoded by ((phoE or ompF) or ompN) or ompC.
- butanesulfonate [extracellular] <=> butanesulfonate [periplasm]. butanesulfonate transport via diffusion (extracellular to periplasm), encoded by ((phoE or ompF) or ompN) or ompC.
- D-Glyceraldehyde [extracellular] <=> D-Glyceraldehyde [periplasm]. Glyceraldehyde transport via diffusion (extracellular to periplasm), encoded by ((phoE or ompF) or ompN) or ompC.
- Dihydroxyacetone [extracellular] <=> Dihydroxyacetone [periplasm]. Dihydroxyacetone transport via diffusion (extracellular to periplasm), encoded by ((phoE or ompF) or ompN) or ompC.
- Ornithine [extracellular] <=> Ornithine [periplasm]. ornithine transport via diffusion (extracellular to periplasm), encoded by ((phoE or ompF) or ompN) or ompC.
- O2 [extracellular] <=> O2 [periplasm]. oxygen transport via diffusion (extracellular to periplasm), encoded by ((phoE or ompF) or ompN) or ompC.
- D-Mannose 6-phosphate [extracellular] <=> D-Mannose 6-phosphate [periplasm]. Mannose 6-phosphate transport via diffusion (extracellular to periplasm), encoded by ((phoE or ompF) or ompN) or ompC.
- Phosphonate [extracellular] <=> Phosphonate [periplasm]. Phosphonate transport via diffusion (extracellular to periplasm), encoded by ((phoE or ompF) or ompN) or ompC.
- Quinate [extracellular] <=> Quinate [periplasm]. Quinate transport via diffusion (extracellular to periplasm), encoded by ((ompC or ompN) or phoE) or ompF.
- Xanthine [extracellular] <=> Xanthine [periplasm]. xanthine transport via diffusion (extracellular to periplasm), encoded by ((phoE or ompF) or ompN) or ompC.
- L-Isoleucine [extracellular] <=> L-Isoleucine [periplasm]. L-isoleucine transport via diffusion (extracellular to periplasm), encoded by ((phoE or ompF) or ompN) or ompC.
- L-Rhamnose [extracellular] <=> L-Rhamnose [periplasm]. L-rhamnose transport via diffusion (extracellular to periplasm), encoded by ((ompC or phoE) or ompF) or ompN.
- Propanal [extracellular] <=> Propanal [periplasm]. propanal transport via diffusion (extracellular to periplasm), encoded by ((phoE or ompF) or ompN) or ompC.
- Oxidized glutathione [extracellular] <=> Oxidized glutathione [periplasm]. glutathione (ox) transport via diffusion (extracellular to periplasm), encoded by ((phoE or ompF) or ompN) or ompC.
- L-Arginine [extracellular] <=> L-Arginine [periplasm]. L-arginine transport via diffusion (extracellular to periplasm), encoded by ((phoE or ompF) or ompN) or ompC.
- GTP [extracellular] <=> GTP [periplasm]. GTP transport via diffusion (extracellular to periplasm), encoded by ((phoE or ompF) or ompN) or ompC.
- L-alanine-L-glutamate [extracellular] <=> L-alanine-L-glutamate [periplasm]. L-alanyl-L-glutamate transport via diffusion (extracellular to periplasm), encoded by ((ompC or ompN) or phoE) or ompF.
- Uracil [extracellular] <=> Uracil [periplasm]. uracil transport via diffusion (extracellular to periplasm), encoded by ((phoE or ompF) or ompN) or ompC.
- ethanesulfonate [extracellular] <=> ethanesulfonate [periplasm]. ethanesulfonate transport via diffusion (extracellular to periplasm), encoded by ((phoE or ompF) or ompN) or ompC.
- D-Cysteine [extracellular] <=> D-Cysteine [periplasm]. D-cysteine transport via diffusion (extracellular to periplasm), encoded by ((phoE or ompF) or ompN) or ompC.
- Cyanate [extracellular] <=> Cyanate [periplasm]. Cyanate transport via diffusion (extracellular to periplasm), encoded by ((phoE or ompF) or ompN) or ompC.
- Guanosine [extracellular] <=> Guanosine [periplasm]. guanosine transport via diffusion (extracellular to periplasm), encoded by ((phoE or ompF) or ompN) or ompC.
- L-Methionine Sulfoxide [extracellular] <=> L-Methionine Sulfoxide [periplasm]. L-methionine S-oxide diffusion (extracellular), encoded by ((phoE or ompF) or ompN) or ompC.
- Nitrous oxide [extracellular] <=> Nitrous oxide [periplasm]. nitrious oxide transport via diffusion (extracellular to periplasm), encoded by ((phoE or ompF) or ompN) or ompC.
- Trimethylamine N-oxide [extracellular] <=> Trimethylamine N-oxide [periplasm]. Trimethylamine N-oxide transport via diffusion (extracellular to periplasm), encoded by ((phoE or ompF) or ompN) or ompC.
- UDP-N-acetyl-D-glucosamine [extracellular] <=> UDP-N-acetyl-D-glucosamine [periplasm]. UDP-N-acetyl-D-glucosamine transport via diffusion (extracellular to periplasm), encoded by ((phoE or ompF) or ompN) or ompC.
- meso-2,6-Diaminoheptanedioate [extracellular] <=> meso-2,6-Diaminoheptanedioate [periplasm]. meso-2,6-Diaminoheptanedioate transport via diffusion (extracellular to periplasm), encoded by ((phoE or ompF) or ompN) or ompC.
- Phenethylamine [extracellular] <=> Phenethylamine [periplasm]. phenethylamine transport via diffusion (extracellular to periplasm), encoded by ((phoE or ompF) or ompN) or ompC.
- L-Idonate [extracellular] <=> L-Idonate [periplasm]. L-idonate transport via diffusion (extracellular to periplasm), encoded by ((phoE or ompF) or ompN) or ompC.
- potassium [extracellular] <=> potassium [periplasm]. potassium transport via diffusion (extracellular to periplasm), encoded by ((phoE or ompF) or ompN) or ompC.
- Reduced glutathione [extracellular] <=> Reduced glutathione [periplasm]. glutathione transport via diffusion (extracellular to periplasm), encoded by ((phoE or ompF) or ompN) or ompC.
- L-Aspartate [extracellular] <=> L-Aspartate [periplasm]. L-aspartate transport via diffusion (extracellular to periplasm), encoded by ((phoE or ompF) or ompN) or ompC.
- Adenine [extracellular] <=> Adenine [periplasm]. adenine transport via diffusion (extracellular to periplasm), encoded by ((phoE or ompF) or ompN) or ompC.
- Co2+ [extracellular] <=> Co2+ [periplasm]. cobalt (Co+2) transport via diffusion (extracellular to periplasm), encoded by ((phoE or ompF) or ompN) or ompC.
- sn-Glycero-3-phospho-1-inositol [extracellular] <=> sn-Glycero-3-phospho-1-inositol [periplasm]. glycero-3-phospho-1-inositol transport via diffusion (extracellular to periplasm), encoded by ((phoE or ompF) or ompN) or ompC.
- Glycine betaine [extracellular] <=> Glycine betaine [periplasm]. Glycine betaine transport via diffusion (extracellular to periplasm), encoded by ((phoE or ompF) or ompN) or ompC.
- Chloramphenicol [extracellular] <=> Chloramphenicol [periplasm]. Chloramphenicol transport via diffusion (extracellular to periplasm), encoded by ((ompN or ompC) or ompF) or phoE.
- Shikimate [extracellular] <=> Shikimate [periplasm]. shikimate transport via diffusion (extracellular to periplasm), encoded by ((phoE or ompF) or ompN) or ompC.
- NMN [extracellular] <=> NMN [periplasm]. NMN transport via diffusion (extracellular to periplasm), encoded by ((phoE or ompF) or ompN) or ompC.
- tetracycline [extracellular] <=> tetracycline [periplasm]. Tetracycline transport via diffusion (extracellular to periplasm), encoded by ((ompN or ompC) or ompF) or phoE.
- Taurine [extracellular] <=> Taurine [periplasm]. taurine transport via diffusion (extracellular to periplasm), encoded by ((phoE or ompF) or ompN) or ompC.
- D-Serine [extracellular] <=> D-Serine [periplasm]. D-serine transport via diffusion (extracellular to periplasm), encoded by ((phoE or ompF) or ompN) or ompC.
- Melibiose [extracellular] <=> Melibiose [periplasm]. melibiose transport via diffusion (extracellular to periplasm), encoded by ((phoE or ompF) or ompN) or ompC.
- Indole [extracellular] <=> Indole [periplasm]. Indole transport via diffusion (extracellular to periplasm), encoded by ((phoE or ompF) or ompN) or ompC.
- Selenate [extracellular] <=> Selenate [periplasm]. selenate transport via diffusion (extracellular to periplasm), encoded by ((ompN or ompF) or ompC) or phoE.
- 1,5-Diaminopentane [extracellular] <=> 1,5-Diaminopentane [periplasm]. 1,5-Diaminopentane transport via diffusion (extracellular to periplasm), encoded by ((phoE or ompF) or ompN) or ompC.
- dGMP [extracellular] <=> dGMP [periplasm]. dGMP transport via diffusion (extracellular to periplasm), encoded by ((phoE or ompF) or ompN) or ompC.
- H2 [extracellular] <=> H2 [periplasm]. hydrogen transport via diffusion (extracellular to periplasm), encoded by ((phoE or ompF) or ompN) or ompC.
- Sucrose [extracellular] <=> Sucrose [periplasm]. sucrose transport transport via diffusion (extracellular to periplasm), encoded by ((phoE or ompF) or ompN) or ompC.
- Deoxyinosine [extracellular] <=> Deoxyinosine [periplasm]. deoxyinosine transport via diffusion (extracellular to periplasm), encoded by ((phoE or ompF) or ompN) or ompC.
- 4-Hydroxyphenylacetaldehyde [extracellular] <=> 4-Hydroxyphenylacetaldehyde [periplasm]. 4-hydroxyphenylacetaldehyde transport via diffusion (extracellular to periplasm), encoded by ((phoE or ompF) or ompN) or ompC.
- CMP [extracellular] <=> CMP [periplasm]. CMP transport via diffusion (extracellular to periplasm), encoded by ((phoE or ompF) or ompN) or ompC.
- D-Alanine [extracellular] <=> D-Alanine [periplasm]. D-Alanine transport via diffusion (extracellular to periplasm), encoded by ((phoE or ompF) or ompN) or ompC.
- D-Glucuronate [extracellular] <=> D-Glucuronate [periplasm]. D-glucuronat transport via diffusion (extracellular to periplasm), encoded by ((phoE or ompF) or ompN) or ompC.
- beta-Alanine [extracellular] <=> beta-Alanine [periplasm]. beta-alanine transport via diffusion (extracellular to periplasm), encoded by ((phoE or ompF) or ompN) or ompC.
- dUMP [extracellular] <=> dUMP [periplasm]. dUMP transport via diffusion (extracellular to periplasm), encoded by ((phoE or ompF) or ompN) or ompC.
- N-Acetyl-D-glucosamine(anhydrous)N-Acetylmuramic acid [extracellular] <=> N-Acetyl-D-glucosamine(anhydrous)N-Acetylmuramic acid [periplasm]. GlcNAc-anhMurNAc transport via diffusion (extracellular to periplasm), encoded by ((phoE or ompF) or ompN) or ompC.
- UMP [extracellular] <=> UMP [periplasm]. UMP transport via diffusion (extracellular to periplasm), encoded by ((ompF or ompN) or ompC) or phoE.
- 2',3'-Cyclic UMP [extracellular] <=> 2',3'-Cyclic UMP [periplasm]. 23cUMP transport via diffusion (extracellular to periplasm), encoded by ((phoE or ompF) or ompN) or ompC.
- D-Methionine [extracellular] <=> D-Methionine [periplasm]. D-methionine transport via diffusion (extracellular to periplasm), encoded by ((phoE or ompF) or ompN) or ompC.
- L-Carnitine [extracellular] <=> L-Carnitine [periplasm]. L-carnitine transport via diffusion (extracellular to periplasm), encoded by ((phoE or ompF) or ompN) or ompC.
- D-Ribose [extracellular] <=> D-Ribose [periplasm]. ribose transport via diffusion (extracellular to periplasm), encoded by ((phoE or ompF) or ompN) or ompC.
- Thiosulfate [extracellular] <=> Thiosulfate [periplasm]. thiosulfate transport via diffusion (extracellular to periplasm), encoded by ((phoE or ompF) or ompN) or ompC.
- 3'-AMP [extracellular] <=> 3'-AMP [periplasm]. 3AMP transport via diffusion (extracellular to periplasm), encoded by ((phoE or ompF) or ompN) or ompC.
- D-Gluconate [extracellular] <=> D-Gluconate [periplasm]. D-gluconate transport via diffusion (extracellular to periplasm), encoded by ((phoE or ompF) or ompN) or ompC.
- L-Glutamine [extracellular] <=> L-Glutamine [periplasm]. L-glutamine transport via diffusion (extracellular to periplasm), encoded by ((phoE or ompF) or ompN) or ompC.
- Glycine [extracellular] <=> Glycine [periplasm]. Glycine transport via diffusion (extracellular to periplasm), encoded by ((phoE or ompF) or ompN) or ompC.
- O-Acetyl-L-serine [extracellular] <=> O-Acetyl-L-serine [periplasm]. O-Acetyl-L-serine transport via diffusion (extracellular to periplasm), encoded by ((ompN or ompC) or phoE) or ompF.
- 2',3'-Cyclic GMP [extracellular] <=> 2',3'-Cyclic GMP [periplasm]. 23cGMP transport via diffusion (extracellular to periplasm), encoded by ((phoE or ompF) or ompN) or ompC.
- Fumarate [extracellular] <=> Fumarate [periplasm]. Fumarate transport via diffusion (extracellular to periplasm), encoded by ((phoE or ompF) or ompN) or ompC.
- O-Phospho-L-serine [extracellular] <=> O-Phospho-L-serine [periplasm]. phospho-L-serine transport via diffusion (extracellular to periplasm), encoded by ((phoE or ompF) or ompN) or ompC.
- GMP [extracellular] <=> GMP [periplasm]. GMP transport via diffusion (extracellular to periplasm), encoded by ((ompN or ompC) or phoE) or ompF.
- L-Xylulose [extracellular] <=> L-Xylulose [periplasm]. L-xylulose transport via diffusion (extracellular to periplasm), encoded by ((phoE or ompF) or ompN) or ompC.
- D-Mannitol [extracellular] <=> D-Mannitol [periplasm]. mannitol transport via diffusion (extracellular to periplasm), encoded by ((phoE or ompF) or ompN) or ompC.
- Pyruvate [extracellular] <=> Pyruvate [periplasm]. pyruvate transport via diffusion (extracellular to periplasm), encoded by ((phoE or ompF) or ompN) or ompC.
- L-alanine-D-glutamate-meso-2,6-diaminoheptanedioate [extracellular] <=> L-alanine-D-glutamate-meso-2,6-diaminoheptanedioate [periplasm]. LalaDgluMdap (tripeptide) transport via diffusion (extracellular to periplasm), encoded by ((phoE or ompF) or ompN) or ompC.
- trimethylamine [extracellular] <=> trimethylamine [periplasm]. Trimethylamine transport via diffusion (extracellular to periplasm), encoded by ((phoE or ompF) or ompN) or ompC.
- Ethanolamine [extracellular] <=> Ethanolamine [periplasm]. ethanolamine transport via diffusion (extracellular), encoded by ((phoE or ompF) or ompN) or ompC.
- Glycolate [extracellular] <=> Glycolate [periplasm]. glycolate transport via diffusion (extracellular to periplasm), encoded by ((phoE or ompF) or ompN) or ompC.
- selenite [extracellular] <=> selenite [periplasm]. selenite transport via diffusion (extracellular to periplasm), encoded by ((ompN or ompF) or ompC) or phoE.
- (R)-Pantothenate [extracellular] <=> (R)-Pantothenate [periplasm]. Pantothenate transport via diffusion (extracellular to periplasm), encoded by ((phoE or ompF) or ompN) or ompC.
- Sulfate [extracellular] <=> Sulfate [periplasm]. sulfate transport via diffusion (extracellular to periplasm), encoded by ((phoE or ompF) or ompN) or ompC.
- Spermidine [extracellular] <=> Spermidine [periplasm]. spermidine transport via diffusion (extracellular to periplasm), encoded by ((phoE or ompF) or ompN) or ompC.
- UDP-N-acetyl-D-galactosamine [extracellular] <=> UDP-N-acetyl-D-galactosamine [periplasm]. UDP-N-acetyl-D-galactosamine transport via diffusion (extracellular to periplasm), encoded by ((phoE or ompF) or ompN) or ompC.
- N-Acetyl-D-galactosamine [extracellular] <=> N-Acetyl-D-galactosamine [periplasm]. N-acetyl-D-galactosamine transport via diffusion (extracellular to periplasm), encoded by ((phoE or ompF) or ompN) or ompC.
- 3-Hydroxypropanoate [extracellular] <=> 3-Hydroxypropanoate [periplasm]. 3-hydroxypropionate transport via diffusion (extracellular to periplasm), encoded by ((ompN or ompF) or ompC) or phoE.
- Xanthosine [extracellular] <=> Xanthosine [periplasm]. xanthosine transport via diffusion (extracellular to periplasm), encoded by ((phoE or ompF) or ompN) or ompC.
- L-Lyxose [extracellular] <=> L-Lyxose [periplasm]. L-Lyxose transport via diffusion (extracellular to periplasm), encoded by ((phoE or ompF) or ompN) or ompC.
- Succinate [extracellular] <=> Succinate [periplasm]. succinate transport via diffusion (extracellular to periplasm), encoded by ((phoE or ompF) or ompN) or ompC.
- Propionate (n-C3:0) [extracellular] <=> Propionate (n-C3:0) [periplasm]. propionate transport via diffusion, encoded by ((ompN or ompF) or ompC) or phoE.
- AMP [extracellular] <=> AMP [periplasm]. AMP transport via diffusion (extracellular to periplasm), encoded by ((ompC or ompF) or ompN) or phoE.
- D-Alanyl-D-alanine [extracellular] <=> D-Alanyl-D-alanine [periplasm]. D-alanyl-D-alanine (DalaDala) transport via diffusion (extracellular to periplasm), encoded by ((phoE or ompF) or ompN) or ompC.
- Superoxide anion [extracellular] <=> Superoxide anion [periplasm]. superoxide anion transport via diffusion (extracellular to periplasm), encoded by ((ompN or ompC) or phoE) or ompF.
- N-Acetyl-D-glucosamine 1-phosphate [extracellular] <=> N-Acetyl-D-glucosamine 1-phosphate [periplasm]. N-acetyl-D-glucosamine 1-phosphate transport via diffusion (extracellular to periplasm), encoded by ((phoE or ompF) or ompN) or ompC.
- Thiamin [extracellular] <=> Thiamin [periplasm]. Thiamine transport via diffusion (extracellular to periplasm), encoded by ((phoE or ompF) or ompN) or ompC.
- Decanoate (n-C10:0) [extracellular] <=> Decanoate (n-C10:0) [periplasm]. Decanoate transport via diffusion (extracellular to periplasm), encoded by ((phoE or ompF) or ompN) or ompC.
- 3'-UMP [extracellular] <=> 3'-UMP [periplasm]. 3UMP transport via diffusion (extracellular to periplasm), encoded by ((phoE or ompF) or ompN) or ompC.
- Tyramine [extracellular] <=> Tyramine [periplasm]. tyramine transport via diffusion (extracellular to periplasm), encoded by ((phoE or ompF) or ompN) or ompC.
- D-Glucuronate 1-phosphate [extracellular] <=> D-Glucuronate 1-phosphate [periplasm]. D-glucuronate 1-phosphate transport via diffusion (extracellular to periplasm), encoded by ((phoE or ompF) or ompN) or ompC.
- octanoate (n-C8:0) [extracellular] <=> octanoate (n-C8:0) [periplasm]. Octanoate transport via diffusion (extracellular to periplasm), encoded by ((phoE or ompF) or ompN) or ompC.
- L-Malate [extracellular] <=> L-Malate [periplasm]. Malate transport via diffusion (extracellular to periplasm), encoded by ((phoE or ompF) or ompN) or ompC.
- methanesulfonate [extracellular] <=> methanesulfonate [periplasm]. methanesulfonate transport via diffusion (extracellular to periplasm), encoded by ((phoE or ompF) or ompN) or ompC.
- arsenite [extracellular] <=> arsenite [periplasm]. arsenite transport via diffusion (extracellular to periplasm), encoded by ((phoE or ompF) or ompN) or ompC.
- Phenylpropanoate [extracellular] <=> Phenylpropanoate [periplasm]. 3-phenylpropionate transport via diffusion (extracellular to periplasm), encoded by ((phoE or ompF) or ompN) or ompC.
- Molybdate [extracellular] <=> Molybdate [periplasm]. molybdate transport via diffusion (extracellular to periplasm), encoded by ((phoE or ompF) or ompN) or ompC.
- D-Galacturonate [extracellular] <=> D-Galacturonate [periplasm]. D-galacturonate transport via diffusion (extracellular to periplasm), encoded by ((phoE or ompF) or ompN) or ompC.
- 3'-GMP [extracellular] <=> 3'-GMP [periplasm]. 3GMP transport via diffusion (extracellular to periplasm), encoded by ((ompF or ompN) or ompC) or phoE.
- gamma-butyrobetaine [extracellular] <=> gamma-butyrobetaine [periplasm]. gamma-butyrobetaine transport via diffusion (extracellular to periplasm), encoded by ((phoE or ompF) or ompN) or ompC.
- tungstate [extracellular] <=> tungstate [periplasm]. tungstate transport via diffusion (extracellular to periplasm), encoded by ((ompC or ompN) or phoE) or ompF.
- Chloride [extracellular] <=> Chloride [periplasm]. chloride (Cl-1) transport via diffusion (extracellular to periplasm), encoded by ((phoE or ompF) or ompN) or ompC.
- Acetaldehyde [extracellular] <=> Acetaldehyde [periplasm]. acetaldehyde transport via diffusion (extracellular to periplasm), encoded by ((phoE or ompF) or ompN) or ompC.
- L-Lactate [extracellular] <=> L-Lactate [periplasm]. L-lactate transport via diffusion (extracellular to periplasm), encoded by ((ompF or ompN) or ompC) or phoE.
- Galactitol [extracellular] <=> Galactitol [periplasm]. Galactitol transport via diffusion (extracellular to periplasm), encoded by ((phoE or ompF) or ompN) or ompC.
- fusidic acid [extracellular] <=> fusidic acid [periplasm]. Fusidic acid transport via diffusion (extracellular to periplasm), encoded by ((ompN or ompC) or ompF) or phoE.
- L-Methionine [extracellular] <=> L-Methionine [periplasm]. L-methionine transport via diffusion (extracellular to periplasm), encoded by ((phoE or ompF) or ompN) or ompC.
- L-methionine-R-sulfoxide [extracellular] <=> L-methionine-R-sulfoxide [periplasm]. L-methionine R-oxide diffusion (extracellular), encoded by ((phoE or ompF) or ompN) or ompC.
- D-Galactarate [extracellular] <=> D-Galactarate [periplasm]. D-galactarte transport via diffusion (extracellular to periplasm), encoded by ((phoE or ompF) or ompN) or ompC.
- 2',3'-Cyclic AMP [extracellular] <=> 2',3'-Cyclic AMP [periplasm]. 23cAMP transport via diffusion (extracellular to periplasm), encoded by ((phoE or ompF) or ompN) or ompC.
- H+ [extracellular] <=> H+ [periplasm]. proton transport via diffusion (extracellular to periplasm), encoded by ((ompF or ompN) or ompC) or phoE.
- CO2 [extracellular] <=> CO2 [periplasm]. CO2 transport via diffusion (extracellular to periplasm), encoded by ((phoE or ompF) or ompN) or ompC.
- L-Leucine [extracellular] <=> L-Leucine [periplasm]. L-leucine transport via diffusion (extracellular to periplasm), encoded by ((phoE or ompF) or ompN) or ompC.
- 5-Methylthio-D-ribose [extracellular] <=> 5-Methylthio-D-ribose [periplasm]. 5-Methylthio-D-ribose transport via proton diffusion (extracellular to periplasm), encoded by ((ompN or ompF) or ompC) or phoE.
- fructoselysine [extracellular] <=> fructoselysine [periplasm]. fructoselysine transporter via diffusion (extracellular), encoded by ((phoE or ompF) or ompN) or ompC.
- D-Glucosamine 6-phosphate [extracellular] <=> D-Glucosamine 6-phosphate [periplasm]. D-glucosamine 6-phosphate transport via diffusion (extracellular to periplasm), encoded by ((phoE or ompF) or ompN) or ompC.